3,6-anhydro-alpha-L-galactopyranose degradation in an organism or community that the file does not name
Subsystem of filtered-Reactions.tbl (DriesClose/Validation-PaRMMoSaHN), a genome-scale metabolic model of an organism or community that the file does not name. It holds 3 reactions and 3 genes.

1. ATP:2-dehydro-3-deoxy-D-gluconate 6-phosphotransferase (rxn01123_c0), EC 2.7.1.178, 2.7.1.45
   ATP + 2-keto-3-deoxygluconate → H+ + ADP + 2-Keto-3-deoxy-6-phosphogluconate  (cytosol)
   Genes: EGBHEG_24955

2. 2-Dehydro-3-deoxy-D-gluconate:NAD+ 5-oxidoreductase (rxn01124_c0), EC 1.1.1.127
   NAD + 2-keto-3-deoxygluconate ⇌ H+ + NADH + 2,5-Diketo-3-deoxy-D-gluconate  (cytosol)
   Genes: EGBHEG_14800 or EGBHEG_24950

3. ATP:2-dehydro-3-deoxy-D-gluconate 6-phosphotransferase (rxn15220_c0), EC 2.7.1.178, 2.7.1.45
   ATP + 2-keto-3-deoxygluconate → H+ + ADP + 2-Dehydro-3-deoxy-D-galactonate 6-phosphate  (cytosol)
   Genes: EGBHEG_24955